Phenylalanine metabolism in Klebsiella oxytoca 11492 1
Subsystem of AGORA2 Klebsiella oxytoca 11492 1, a genome-scale metabolic model of Klebsiella oxytoca 11492 1, version 2.01. It holds 25 reactions and 42 genes.
Reactions are grouped by the subsystem they have in other AGORA2 strains.

1. 3-hydroxycinnamate hydroxylase, EC 1.14.13.-
   3-hydroxycinnamic acid + proton + Nicotinamide adenine dinucleotide - reduced + O2 => 2,3-dihydroxicinnamic acid + Water + Nicotinamide adenine dinucleotide  (cytoplasm)
   Genes: O3W_RS0104475

2. 3-(3-hydroxy-phenyl)propionate hydroxylase, EC 1.14.13.-
   3-(3-hydroxy-phenyl)propionate + proton + Nicotinamide adenine dinucleotide - reduced + O2 => 3-(2,3-Dihydroxyphenyl)propanoate + Water + Nicotinamide adenine dinucleotide  (cytoplasm)
   Genes: O3W_RS0104475

3. L-Arogenate hydro-lyase, EC 4.2.1.51
   L-Arogenate + proton => Carbon dioxide + Water + L-phenylalanine  (cytoplasm)
   Genes: 1134455.3.5637_14.peg

4. Phenylalanine Transaminase, EC 2.6.1.1, 2.6.1.42, 2.6.1.5, 2.6.1.57, 2.6.1.58, 2.6.1.9
   2-Oxoglutarate + L-phenylalanine <=> L-glutamate + keto-phenylpyruvate  (cytoplasm)
   Genes: 1134455.3.1041_21.peg or 1134455.3.1326_21.peg or 1134455.3.1484_21.peg or 1134455.3.22_21.peg or 1134455.3.2299_16.peg or 1134455.3.2759_21.peg or 1134455.3.2777_21.peg or 1134455.3.3728_20.peg or 1134455.3.4278_21.peg or 1134455.3.4279_21.peg or 1134455.3.5618_21.peg or 1134455.3.5813_21.peg or 1134455.3.943_21.peg

5. Phenylpyruvate:Oxygen Oxidoreductase (Hydroxylating, Decarboxylating), EC 1.13.11.27
   O2 + keto-phenylpyruvate => 2-Hydroxyphenylacetate + Carbon dioxide  (cytoplasm)
   Genes: O3W_RS0104510 or O3W_RS0101525 or O3W_RS0104515

6. 3-deoxy-D-arabino-heptulosonate 7-phosphate synthetase, EC 4.1.2.15
   D-Erythrose 4-phosphate + Water + Phosphoenolpyruvate => 2-Dehydro-3-deoxy-D-arabino-heptonate 7-phosphate + hydrogenphosphate  (cytoplasm)
   Genes: unknown gene and (O3W_RS0101910 or O3W_RS0109835 or O3W_RS0104615) and O3W_RS31620

7. 3-dehydroquinate synthase, EC 4.2.3.4
   2-Dehydro-3-deoxy-D-arabino-heptonate 7-phosphate => 3-Dehydroquinate + hydrogenphosphate  (cytoplasm)
   Genes: O3W_RS0128895

8. 3-dehydroquinate dehydratase, irreversible, EC 4.2.1.10
   3-Dehydroquinate => 3-Dehydroshikimate + Water  (cytoplasm)
   Genes: O3W_RS0101535

9. shikimate dehydrogenase, EC 1.1.1.25
   3-Dehydroshikimate + proton + Nicotinamide adenine dinucleotide phosphate - reduced <=> Nicotinamide adenine dinucleotide phosphate + Shikimate  (cytoplasm)
   Genes: O3W_RS0119835 or O3W_RS0113860 or O3W_RS0104505 or O3W_RS0101545 or O3W_RS0111985

10. shikimate kinase, EC 2.7.1.71
   ATP + Shikimate => ADP + proton + Shikimate 5-phosphate  (cytoplasm)
   Genes: 1134455.3.2643_3.peg or 1134455.3.5547_1.peg

11. 3-phosphoshikimate 1-carboxyvinyltransferase, EC 2.5.1.19
   Phosphoenolpyruvate + Shikimate 5-phosphate <=> 5-O-(1-Carboxyvinyl)-3-phosphoshikimate + hydrogenphosphate  (cytoplasm)
   Genes: 1134455.3.1504.peg

12. chorismate synthase, EC 4.2.3.5
   5-O-(1-Carboxyvinyl)-3-phosphoshikimate => chorismate + hydrogenphosphate  (cytoplasm)
   Genes: 1134455.3.2226_9.peg

13. chorismate mutase, EC 5.4.99.5
   chorismate => Prephenate  (cytoplasm)
   Genes: 1134455.3.1929_10_23.peg or 1134455.3.1931_10_13.peg

14. L-arogenate:2-oxoglutarate aminotransferase, EC 2.6.1.57
   L-Arogenate + Oxaloacetate <=> L-aspartate + Prephenate  (cytoplasm)
   Genes: 1134455.3.1041_21.peg or 1134455.3.1326_21.peg or 1134455.3.1484_21.peg or 1134455.3.22_21.peg or 1134455.3.2299_16.peg or 1134455.3.2759_21.peg or 1134455.3.2777_21.peg or 1134455.3.3728_20.peg or 1134455.3.4278_21.peg or 1134455.3.4279_21.peg or 1134455.3.5618_21.peg or 1134455.3.5813_21.peg or 1134455.3.943_21.peg

15. prephenate dehydratase, EC 4.2.1.51
   proton + Prephenate => Carbon dioxide + Water + keto-phenylpyruvate  (cytoplasm)
   Genes: 1134455.3.1931_10_13.peg or 1134455.3.5637_14.peg

16. 2-hydroxy-6-ketonona-2,4-dienedioic acid hydrolase, EC 3.7.1.-
   Water + 2-Hydroxy-6-oxonona-2,4-diene-1,9-dioate => proton + 2-Oxopent-4-enoate + Succinate  (cytoplasm)
   Genes: O3W_RS0104465

17. 2-oxopent-4-enoate hydratase, EC 4.2.1.80
   Water + 2-Oxopent-4-enoate => 4-Hydroxy-2-oxopentanoate  (cytoplasm)
   Genes: O3W_RS0104460

18. 4-hydroxy-2-oxopentanoate aldolase, EC 4.1.3.39
   4-Hydroxy-2-oxopentanoate => Acetaldehyde + Pyruvate  (cytoplasm)
   Genes: O3W_RS0104450

19. 2-hydroxy-6-ketononotrienedioate hydrolase, EC 3.7.1.14
   Water + 2-hydroxy-6-ketononatrienedioate => Fumarate + proton + 2-Oxopent-4-enoate  (cytoplasm)
   Genes: O3W_RS0104465

20. Melilotate 3-monooxygenase, EC 1.14.13.4
   proton + Melilotate + Nicotinamide adenine dinucleotide - reduced + O2 => 3-(2,3-Dihydroxyphenyl)propanoate + Water + Nicotinamide adenine dinucleotide  (cytoplasm)
   Genes: O3W_RS0104475

21. Quinate:pyrroloquinoline-quinone 5-oxidoreductase, EC 1.1.99.25
   Pyrroloquinoline-quinone + Quinate => 3-Dehydroquinate + Reduced pyrroloquinoline-quinone  (cytoplasm)
   Genes: O3W_RS0105420 or O3W_RS0129525

22. Phenylacetaldehyde:NAD+ Oxidoreductase Phenylalanine Metabolism Styrene Degradation, EC 1.2.1.5
   Water + Nicotinamide adenine dinucleotide + phenylacetaldehyde => 2 proton + Nicotinamide adenine dinucleotide - reduced + phenylacetate  (cytoplasm)
   Genes: O3W_RS0105695

23. Phenylacetate Coenzyme A Ligase, EC 6.2.1.30
   ATP + Coenzyme A + phenylacetate => AMP + phenylacetyl-CoA(4-) + Diphosphate  (cytoplasm)
   Genes: O3W_RS0105565

24. predicted multicomponent oxygenase/reductase subunit for phenylacetic acid degradation, EC 1.14.13.149
   Water + O2 + phenylacetyl-CoA(4-) => cis-dihydrodiol derivative of phenylacetyl-CoA  (cytoplasm)

25. Beta-ketoadipyl-CoA thiolase, EC 2.3.1.16
   Coenzyme A + cis-dihydrodiol derivative of phenylacetyl-CoA + Water => Acetyl-CoA + 3-hydroxyadipyl-CoA  (cytoplasm)

Genes: O3W_RS0104475, 1134455.3.5637_14.peg, 1134455.3.1929_10_23.peg, 1134455.3.1931_10_13.peg, 1134455.3.2226_9.peg, O3W_RS0101910, O3W_RS0109835, O3W_RS0104615, O3W_RS31620, O3W_RS0128895, O3W_RS0101535, O3W_RS0104465, O3W_RS0104450, 1134455.3.1041_21.peg, 1134455.3.1326_21.peg, 1134455.3.1484_21.peg, 1134455.3.22_21.peg, 1134455.3.2299_16.peg, 1134455.3.2759_21.peg, 1134455.3.2777_21.peg, 1134455.3.3728_20.peg, 1134455.3.4278_21.peg, 1134455.3.4279_21.peg, 1134455.3.5618_21.peg, 1134455.3.5813_21.peg, 1134455.3.943_21.peg, O3W_RS0104460, O3W_RS0105565, O3W_RS0104510, O3W_RS0101525, O3W_RS0104515, 1134455.3.1504.peg, O3W_RS0105420, O3W_RS0129525, O3W_RS0119835, O3W_RS0113860, O3W_RS0104505, O3W_RS0101545, O3W_RS0111985, 1134455.3.2643_3.peg, 1134455.3.5547_1.peg, O3W_RS0105695